Phosphonate and phosphate metabolism in an organism or community that the file does not name
Subsystem of GCF_019125695.1 (pascalaldo/bigg_models_data), a genome-scale metabolic model of an organism or community that the file does not name. It holds 3 reactions and 4 genes.
The model file names no subsystems; reactions are grouped by the subsystem or pathway that their identifiers have in BiGG, VMH, KEGG or MetaCyc, so a group may be only a fragment of its pathway.

reaction | equation | compartment | EC | gene rule | PMID
PHHL2 | Phosphonoacetaldehyde + H2O + H+ + NAD+ => NADH + Phosphonoacetate | cytosol | - | CLOINNGCF_019125695_15505 | -
PHHL | H2O + Phosphonoacetate <=> Acetate + 3 H+ + Phosphate | cytosol | - | - | -
PHNO | H2O + NAD+ + Phosphonate <=> 3 H+ + NADH + Phosphate | cytosol | - | CLOINNGCF_019125695_10805 or CLOINNGCF_019125695_10815 or CLOINNGCF_019125695_10820 | -